AGORA2 Streptococcus agalactiae CCUG 49072: Bile acid metabolism
Organism: Streptococcus agalactiae CCUG 49072
4 reactions and 6 genes.

1. 7alpha,12alpha-dihydroxy-3-oxochol-4-enoate hydro-lyase
   7alpha,12alpha-Dihydroxy-3-oxochol-4-enoate ⇌ H2O + 12alpha-Hydroxy-3-oxochola-4,6-dienoate  (cytosol)
   Genes: WP_000022830.1

2. Glycodeoxycholate hydrolysis by bile salt hydrolase (EC 3.5.1.24)
   Glycodeoxycholic Acid + H2O → deoxycholic acid + Glycine + H+  (extracellular space)
   Genes: WP_000842267.1 or QOR44_RS00735 or SAG0077_RS115610 or WP_001254339.1

3. rxn03289
   3alpha,7alpha,12alpha,24-Tetrahydroxy-5beta-cholestanoyl-CoA + NAD+ ⇌ 3alpha,7alpha,12alpha-trihydroxy-24-oxo-5beta-cholestan-26-oyl-CoA(4-) + H+ + NADH  (cytosol)
   Genes: SAG0077_RS117290

4. Taurodeoxycholate hydrolysis by bile salt hydrolase (EC 3.5.1.24)
   H2O + Taurodeoxycholic acid → deoxycholic acid + Taurine  (extracellular space)
   Genes: QOR44_RS00735 or SAG0077_RS115610 or WP_000842267.1 or WP_001254339.1

Genes: WP_000022830.1, WP_000842267.1, QOR44_RS00735, SAG0077_RS115610, WP_001254339.1, SAG0077_RS117290